One subsystem of SRR9206270.asm1 (Gibbons-Lab/2021_microbiome_course_data), a genome-scale metabolic model of an organism or community that the file does not name: 10 reactions and 6 genes.
The model file names no subsystems; reactions are grouped by the subsystem or pathway that their identifiers have in BiGG, VMH, KEGG or MetaCyc, so a group may be only a fragment of its pathway.

- L-Arginine [extracellular space] + ATP [cytosol] + H2O [cytosol] => ADP [cytosol] + L-Arginine [cytosol] + H+ [cytosol] + Phosphate [cytosol]. L-arginine transport via ABC system (EC 3.6.3.21), encoded by k141_22_197 or k141_37_14 or k141_85_137. Rhea 29879, 29880; MetaNetX MNXR95952.
- L-Asparagine [extracellular space] + ATP [cytosol] + H2O [cytosol] => ADP [cytosol] + L-Asparagine [cytosol] + H+ [cytosol] + Phosphate [cytosol]. L-asparagine transport via ABC system, encoded by k141_22_197 or k141_37_14 or k141_85_137. MetaNetX MNXR96065.
- ATP [cytosol] + Glycine [extracellular space] + H2O [cytosol] => ADP [cytosol] + Glycine [cytosol] + H+ [cytosol] + Phosphate [cytosol]. Glycine transport via ABC system, encoded by k141_22_197 or k141_37_14 or k141_85_137. MetaNetX MNXR100367.
- ATP [cytosol] + H2O [cytosol] + L-Lysine [extracellular space] => ADP [cytosol] + H+ [cytosol] + L-Lysine [cytosol] + Phosphate [cytosol]. L-lysine transport via ABC system (EC 3.6.3.21), encoded by k141_22_197 or k141_37_14 or k141_85_137. Rhea 29887, 29888; MetaNetX MNXR101265.
- ATP [cytosol] + H2O [cytosol] + Sodium [extracellular space] => ADP [cytosol] + H+ [cytosol] + Sodium [cytosol] + Phosphate [cytosol]. NAabc, encoded by k141_22_245 or k141_53_31.
- ATP [cytosol] + H2O [cytosol] + L-Phenylalanine [extracellular space] => ADP [cytosol] + H+ [cytosol] + L-Phenylalanine [cytosol] + Phosphate [cytosol]. PHEabc, encoded by k141_22_197 or k141_37_14 or k141_85_137.
- ATP [cytosol] + H2O [cytosol] + L-Serine [extracellular space] => ADP [cytosol] + H+ [cytosol] + Phosphate [cytosol] + L-Serine [cytosol]. L-serine transport via ABC system, encoded by k141_22_197 or k141_37_14 or k141_85_137. MetaNetX MNXR104351.
- ATP [cytosol] + H2O [cytosol] + L-Threonine [extracellular space] => ADP [cytosol] + H+ [cytosol] + Phosphate [cytosol] + L-Threonine [cytosol]. L-threonine transport via ABC system, encoded by k141_22_197 or k141_37_14 or k141_50_115 or k141_85_137. MetaNetX MNXR104849.
- ATP [cytosol] + H2O [cytosol] + L-Tryptophan [extracellular space] => ADP [cytosol] + H+ [cytosol] + Phosphate [cytosol] + L-Tryptophan [cytosol]. TRPabc, encoded by k141_22_197 or k141_37_14 or k141_85_137.
- ATP [cytosol] + H2O [cytosol] + L-Tyrosine [extracellular space] => ADP [cytosol] + H+ [cytosol] + Phosphate [cytosol] + L-Tyrosine [cytosol]. TYRabc, encoded by k141_22_197 or k141_37_14 or k141_85_137.

Genes: k141_22_197, k141_37_14, k141_85_137, k141_22_245, k141_53_31, k141_50_115

Subsystem: ATP-driven transport